EMBL GEMs Prevotella oris DSM 18711 JCM 12252: Riboflavin metabolism
Organism: Prevotella oris DSM 18711 JCM 12252
3 reactions and 2 genes.
The model file names no subsystems; reactions are grouped by the subsystem or pathway that their identifiers have in BiGG, VMH, KEGG or MetaCyc, so a group may be only a fragment of its pathway.

1. ACP1 FMN, EC 3.1.3.2
   FMN + H2O => Phosphate + Riboflavin  (cytosol)
   Genes: surE [WP_018919333_1]

2. GTP cyclohydrolase II
   GTP + 3 H2O => Formate + 2 H+ + Diphosphate + 2 5 Diamino 6 hydroxy 4 5 phosphoribosylamino pyrimidine  (cytosol)

3. Diaminohydroxyphosphoribosylaminopyrimidine deaminase
   H+ + H2O + 2 5 Diamino 6 hydroxy 4 5 phosphoribosylamino pyrimidine => 5-Amino-6-(5'-phosphoribosylamino)uracil + Ammonium  (cytosol)
   Genes: WP_025879840.1